One subsystem of S68_minglc_871_04-11-2021 (andreas-wagner-uzh/community-assembly-2022), a genome-scale metabolic model of an organism or community that the file does not name: 775 reactions (part 1 of 3).
The model file names no subsystems; reactions are grouped by the subsystem or pathway that their identifiers have in BiGG, VMH, KEGG or MetaCyc, so a group may be only a fragment of its pathway.

- 14glucan [extracellular space] → 14glucan [periplasm]. ijo1366_T_ECOLI_1392_14GLUCANtexi, no gene assigned.
- 14glucan [periplasm] + H2O [cytosol] + ATP [cytosol] → 14glucan [cytosol] + ADP [cytosol] + Phosphate [cytosol] + H+ [cytosol]. ijo1366_T_ECOLI_1393_14GLUCANabcpp, no gene assigned.
- sulfac [extracellular space] ⇌ sulfac [periplasm]. ijo1366_T_ECOLI_2034_SULFACtex, no gene assigned.
- H2O [cytosol] + ATP [cytosol] + sulfac [periplasm] → ADP [cytosol] + Phosphate [cytosol] + H+ [cytosol] + Sulfoacetate [cytosol]. ijo1366_T_ECOLI_1633_SULFACabcpp, no gene assigned.
- acolipa [periplasm] → acolipa [extracellular space]. ECOLI_1464_ACOLIPAtex_nottransport, no gene assigned.
- D-Malate [extracellular space] ⇌ D-Malate [periplasm]. ijo1366_T_ECOLI_1935_MALDtex, no gene assigned.
- 2 H+ [periplasm] + D-Malate [periplasm] → 2 H+ [cytosol] + mal-D [cytosol]. ijo1366_T_ECOLI_1367_MALDt2_2pp, no gene assigned.
- Glycerate [extracellular space] ⇌ Glycerate [periplasm]. ijo1366_T_ECOLI_1818_GLYCAtex, no gene assigned.
- H+ [periplasm] + Glycerate [periplasm] ⇌ H+ [cytosol] + glyc-R [cytosol]. ijo1366_T_ECOLI_1819_GLYCAt2rpp, no gene assigned.
- H2O [cytosol] + ATP [cytosol] + 4-(Trimethylammonio)but-2-enoate [periplasm] → ADP [cytosol] + Phosphate [cytosol] + H+ [cytosol] + 4-(Trimethylammonio)but-2-enoate [cytosol]. ijo1366_T_ECOLI_1544_CTBTabcpp, no gene assigned.
- H+ [periplasm] + 4-(Trimethylammonio)but-2-enoate [periplasm] ⇌ H+ [cytosol] + 4-(Trimethylammonio)but-2-enoate [cytosol]. ijo1366_T_ECOLI_1677_CTBTt2rpp, no gene assigned.
- H2O [cytosol] + ATP [cytosol] + 1,2-dioctadec-11-enoyl-sn-glycerol 3-phosphate [cytosol] → ADP [cytosol] + Phosphate [cytosol] + H+ [cytosol] + pa181 [periplasm]. ijo1366_T_ECOLI_1603_PA181abcpp, no gene assigned.
- dAMP [extracellular space] ⇌ dAMP [periplasm]. ijo1366_T_ECOLI_1693_DAMPtex, no gene assigned.
- 2,5-Diaminopentanoate [extracellular space] ⇌ 2,5-Diaminopentanoate [periplasm]. ijo1366_T_ECOLI_1997_ORNtex, no gene assigned.
- H2O [cytosol] + ATP [cytosol] + 2,5-Diaminopentanoate [periplasm] → ADP [cytosol] + Phosphate [cytosol] + H+ [cytosol] + orn [cytosol]. ijo1366_T_ECOLI_1596_ORNabcpp, no gene assigned.
- ptrc [periplasm] + orn [cytosol] ⇌ Putrescine [cytosol] + 2,5-Diaminopentanoate [periplasm]. ijo1366_T_ECOLI_1996_PTRCORNt7pp, no gene assigned.
- arg-L [periplasm] + orn [cytosol] ⇌ L-Arginine [cytosol] + 2,5-Diaminopentanoate [periplasm]. ijo1366_T_ECOLI_1510_ARGORNt7pp, no gene assigned.
- L-Arginine [cytosol] + H+ [periplasm] → arg-L [periplasm] + H+ [cytosol]. ijo1366_T_ECOLI_1507_ARGt3pp, no gene assigned.
- arg-L [extracellular space] ⇌ arg-L [periplasm]. ijo1366_T_ECOLI_1508_ARGtex, no gene assigned.
- H2O [cytosol] + ATP [cytosol] + arg-L [periplasm] → ADP [cytosol] + Phosphate [cytosol] + L-Arginine [cytosol] + H+ [cytosol]. ijo1366_T_ECOLI_1509_ARGabcpp, no gene assigned.
- arg-L [periplasm] + agm [cytosol] ⇌ L-Arginine [cytosol] + agm [periplasm]. ijo1366_T_ECOLI_1476_ARGAGMt7pp, no gene assigned.
- agm [extracellular space] ⇌ agm [periplasm]. ijo1366_T_ECOLI_1477_AGMtex, no gene assigned.
- Fumarate [extracellular space] ⇌ Fumarate [periplasm]. ijo1366_T_ECOLI_1763_FUMtex, no gene assigned.
- 2 H+ [periplasm] + Fumarate [periplasm] → 2 H+ [cytosol] + fum [cytosol]. ijo1366_T_ECOLI_1764_FUMt2_2pp, no gene assigned.
- Succinate [cytosol] + Fumarate [periplasm] ⇌ succ [periplasm] + fum [cytosol]. T_ECOLI_1766_SUCFUMtpp, no gene assigned.
- Succinate [extracellular space] ⇌ succ [periplasm]. ijo1366_T_ECOLI_2032_SUCCtex, no gene assigned.
- succ [periplasm] + 2 H+ [periplasm] → Succinate [cytosol] + 2 H+ [cytosol]. ijo1366_T_ECOLI_1373_SUCCt2_2pp, no gene assigned.
- Succinate [cytosol] + tartr-L [periplasm] ⇌ succ [periplasm] + tartr-L [cytosol]. ijo1366_T_ECOLI_2031_TARTRt7pp, no gene assigned.
- succ [periplasm] + 3 H+ [periplasm] → Succinate [cytosol] + 3 H+ [cytosol]. ijo1366_T_ECOLI_1377_SUCCt2_3pp, no gene assigned.
- Succinate [cytosol] + H+ [periplasm] → succ [periplasm] + H+ [cytosol]. ijo1366_T_ECOLI_1879_SUCCt3pp, no gene assigned.
- Succinate [cytosol] + cit [periplasm] → succ [periplasm] + Citrate [cytosol]. ijo1366_T_ECOLI_1658_CITt7pp, no gene assigned.
- H+ [periplasm] + Citrate [cytosol] → H+ [cytosol] + cit [periplasm]. Citrate transport out via proton antiport (periplasm), no gene assigned.
- cit [extracellular space] ⇌ cit [periplasm]. ijo1366_T_ECOLI_1657_CITtex, no gene assigned.
- 3 H+ [periplasm] + Fumarate [periplasm] → 3 H+ [cytosol] + fum [cytosol]. ijo1366_T_ECOLI_1765_FUMt2_3pp, no gene assigned.
- maltpt [extracellular space] → maltpt [periplasm]. ijo1366_T_ECOLI_1940_MALTPTtexi, no gene assigned.
- H2O [cytosol] + ATP [cytosol] + maltpt [periplasm] → ADP [cytosol] + Phosphate [cytosol] + H+ [cytosol] + Maltopentaose [cytosol]. ijo1366_T_ECOLI_1584_MALTPTabcpp, no gene assigned.
- 2agpe181 [periplasm] → 2-Acyl-sn-glycero-3-phosphoethanolamine (n-C18:1) [cytosol]. ijo1366_T_ECOLI_1410_2AGPE181tipp, no gene assigned.
- 2hdecg3p [periplasm] → 2-hexadecanoyl-sn-glycerol 3-phosphate [cytosol]. ijo1366_T_ECOLI_1426_2AGPA160tipp, no gene assigned.
- Sorbitol [extracellular space] ⇌ Sorbitol [periplasm]. ijo1366_T_ECOLI_2022_SBTtex, no gene assigned.
- Phosphoenolpyruvate [cytosol] + Sorbitol [periplasm] → Pyruvate [cytosol] + sbt6p [cytosol]. ijo1366_T_ECOLI_2001_SBTptspp, no gene assigned.
- pyr [periplasm] + H+ [periplasm] ⇌ Pyruvate [cytosol] + H+ [cytosol]. ijo1366_T_ECOLI_1874_PYRt2rpp, no gene assigned.
- Propanal [cytosol] ⇌ Propanal [periplasm]. ijo1366_T_ECOLI_2009_PPALtpp, no gene assigned.
- ppal [extracellular space] ⇌ Propanal [periplasm]. ijo1366_T_ECOLI_2010_PPALtex, no gene assigned.
- progly [extracellular space] ⇌ progly [periplasm]. ijo1366_T_ECOLI_2014_PROGLYtex, no gene assigned.
- H2O [cytosol] + ATP [cytosol] + progly [periplasm] → ADP [cytosol] + Phosphate [cytosol] + H+ [cytosol] + L-Prolinylglycine [cytosol]. ijo1366_T_ECOLI_1628_PROGLYabcpp, no gene assigned.
- H+ [periplasm] + fe3dcit [extracellular space] → H+ [cytosol] + fe3dcit [periplasm]. ijo1366_T_ECOLI_1737_FE3DCITtonex, no gene assigned.
- H2O [cytosol] + ATP [cytosol] + fe3dcit [periplasm] → ADP [cytosol] + Phosphate [cytosol] + H+ [cytosol] + 2 Citrate [cytosol] + fe3 [cytosol]. ijo1366_T_ECOLI_1553_FE3DCITabcpp, no gene assigned.
- urea [extracellular space] ⇌ urea [periplasm]. ijo1366_T_ECOLI_2064_UREAtex, no gene assigned.
- urea [periplasm] ⇌ urea [cytosol]. ijo1366_T_ECOLI_2065_UREAtpp, no gene assigned.
- orot [extracellular space] ⇌ orot [periplasm]. ijo1366_T_ECOLI_1998_OROTtex, no gene assigned.
- 2 H+ [periplasm] + orot [periplasm] → 2 H+ [cytosol] + orot [cytosol]. ijo1366_T_ECOLI_1372_OROTt2_2pp, no gene assigned.
- acmum [extracellular space] → acmum [periplasm]. ijo1366_T_ECOLI_1460_ACMUMtex, no gene assigned.
- Phosphoenolpyruvate [cytosol] + acmum [periplasm] → Pyruvate [cytosol] + N-acetylmuramate 6-phosphate [cytosol]. ijo1366_T_ECOLI_1461_ACMUMptspp, no gene assigned.
- lcts [extracellular space] ⇌ LACT [periplasm]. ijo1366_T_ECOLI_1929_LCTStex, no gene assigned.
- H+ [periplasm] + LACT [periplasm] ⇌ H+ [cytosol] + LACT [cytosol]. ijo1366_T_ECOLI_1853_LCTStpp, no gene assigned.
- H+ [periplasm] + LACT [cytosol] → H+ [cytosol] + LACT [periplasm]. ijo1366_T_ECOLI_1852_LCTSt3ipp, no gene assigned.
- H2S [cytosol] → h2s [periplasm]. ijo1366_T_ECOLI_1903_H2St1pp, no gene assigned.
- h2s [extracellular space] ⇌ h2s [periplasm]. ijo1366_T_ECOLI_1904_H2Stex, no gene assigned.
- mmet [extracellular space] ⇌ mmet [periplasm]. ijo1366_T_ECOLI_1957_MMETtex, no gene assigned.
- H+ [periplasm] + mmet [periplasm] → H+ [cytosol] + mmet [cytosol]. ijo1366_T_ECOLI_1860_MMETt2pp, no gene assigned.
- manglyc [extracellular space] ⇌ manglyc [periplasm]. ijo1366_T_ECOLI_1947_MANGLYCtex, no gene assigned.
- Phosphoenolpyruvate [cytosol] + manglyc [periplasm] → Pyruvate [cytosol] + 2(alpha-D-Mannosyl-6-phosphate)-D-glycerate [cytosol]. ijo1366_T_ECOLI_1948_MANGLYCptspp, no gene assigned.
- fuc-L [extracellular space] ⇌ fuc-L [periplasm]. ijo1366_T_ECOLI_1761_FUCtex, no gene assigned.
- H+ [periplasm] + fuc-L [periplasm] ⇌ H+ [cytosol] + fuc-L [cytosol]. ijo1366_T_ECOLI_1762_FUCtpp, no gene assigned.
- glcn [extracellular space] ⇌ glcn [periplasm]. ijo1366_T_ECOLI_1800_GLCNtex, no gene assigned.
- H+ [periplasm] + glcn [periplasm] ⇌ H+ [cytosol] + glcn [cytosol]. ijo1366_T_ECOLI_1801_GLCNt2rpp, no gene assigned.
- sucr [extracellular space] ⇌ sucr [periplasm]. ijo1366_T_ECOLI_2033_SUCRtex, no gene assigned.
- Phosphoenolpyruvate [cytosol] + sucr [periplasm] → Pyruvate [cytosol] + suc6p [cytosol]. ijo1366_T_ECOLI_2002_SUCptspp, no gene assigned.
- H2O [cytosol] + ATP [cytosol] + crn [periplasm] → ADP [cytosol] + Phosphate [cytosol] + H+ [cytosol] + crn [cytosol]. ijo1366_T_ECOLI_1543_CRNabcpp, no gene assigned.
- H+ [periplasm] + crn [periplasm] ⇌ H+ [cytosol] + crn [cytosol]. ijo1366_T_ECOLI_1674_CRNt2rpp, no gene assigned.
- pnto-R [extracellular space] ⇌ pnto-R [periplasm]. ijo1366_T_ECOLI_2007_PNTOtex, no gene assigned.
- pnto-R [periplasm] + na1 [periplasm] → pnto-R [cytosol] + na1 [cytosol]. ijo1366_T_ECOLI_1969_PNTOt4pp, no gene assigned.
- H+ [periplasm] + na1 [cytosol] → H+ [cytosol] + na1 [periplasm]. ijo1366_T_ECOLI_1864_NAt3pp, no gene assigned.
- gly [periplasm] + na1 [periplasm] → Glycine [cytosol] + na1 [cytosol]. ijo1366_T_ECOLI_1813_GLYt4pp, no gene assigned.
- gly [periplasm] + H+ [periplasm] ⇌ Glycine [cytosol] + H+ [cytosol]. ijo1366_GLYt2pp_copy2, no gene assigned.
- 2 H+ [periplasm] + na1 [cytosol] → 2 H+ [cytosol] + na1 [periplasm]. ijo1366_T_ECOLI_1369_NAt3_2pp, no gene assigned.
- glu-L [periplasm] + na1 [periplasm] → L-Glutamate [cytosol] + na1 [cytosol]. ijo1366_T_ECOLI_1810_GLUt4pp, no gene assigned.
- glu-L [periplasm] + H+ [periplasm] ⇌ L-Glutamate [cytosol] + H+ [cytosol]. ijo1366_T_ECOLI_1809_GLUt2rpp, no gene assigned.
- glu-L [periplasm] + 4abut [cytosol] ⇌ L-Glutamate [cytosol] + 4abut [periplasm]. ijo1366_T_ECOLI_1440_GLUABUTt7pp, no gene assigned.
- H+ [periplasm] + 4abut [periplasm] → H+ [cytosol] + 4abut [cytosol]. ijo1366_T_ECOLI_1442_ABUTt2pp, no gene assigned.
- 4abut [extracellular space] ⇌ 4abut [periplasm]. ijo1366_T_ECOLI_1441_ABUTtex, no gene assigned.
- 3 H+ [periplasm] + 2 na1 [cytosol] → 3 H+ [cytosol] + 2 na1 [periplasm]. ijo1366_T_ECOLI_1375_NAt3_1p5pp, no gene assigned.
- ser-L [periplasm] + na1 [periplasm] → L-Serine [cytosol] + na1 [cytosol]. ijo1366_T_ECOLI_1972_SERt4pp, no gene assigned.
- ser-L [periplasm] + H+ [periplasm] ⇌ L-Serine [cytosol] + H+ [cytosol]. ijo1366_T_ECOLI_1877_SERt2rpp, no gene assigned.
- Ca2+ [cytosol] + na1 [periplasm] ⇌ ca2 [periplasm] + na1 [cytosol]. ijo1366_T_ECOLI_1647_CAt6pp, no gene assigned.
- ca2 [extracellular space] ⇌ ca2 [periplasm]. ijo1366_T_ECOLI_1648_CA2tex, no gene assigned.
- ac [periplasm] + na1 [periplasm] → Acetate [cytosol] + na1 [cytosol]. ijo1366_T_ECOLI_1448_ACt4pp, no gene assigned.
- ac [periplasm] + H+ [periplasm] ⇌ Acetate [cytosol] + H+ [cytosol]. ijo1366_T_ECOLI_1447_ACt2rpp, no gene assigned.
- glyclt [periplasm] + na1 [periplasm] → glyclt [cytosol] + na1 [cytosol]. ijo1366_T_ECOLI_1827_GLYCLTt4pp, no gene assigned.
- H+ [periplasm] + glyclt [periplasm] ⇌ H+ [cytosol] + glyclt [cytosol]. ijo1366_T_ECOLI_1826_GLYCLTt2rpp, no gene assigned.
- pro-L [periplasm] + na1 [periplasm] → L-Proline [cytosol] + na1 [cytosol]. ijo1366_T_ECOLI_1971_PROt4pp, no gene assigned.
- H+ [periplasm] + pro-L [periplasm] ⇌ H+ [cytosol] + L-Proline [cytosol]. ijo1366_T_ECOLI_1871_PROt2rpp, no gene assigned.
- ppa [periplasm] + na1 [periplasm] → ppa [cytosol] + na1 [cytosol]. ijo1366_T_ECOLI_1970_PPAt4pp, no gene assigned.
- thr-L [periplasm] + na1 [periplasm] → L-Threonine [cytosol] + na1 [cytosol]. ijo1366_T_ECOLI_1973_THRt4pp, no gene assigned.
- H+ [periplasm] + L-Threonine [cytosol] → H+ [cytosol] + thr-L [periplasm]. ijo1366_T_ECOLI_1880_THRt2pp, no gene assigned.
- H2O [cytosol] + ATP [cytosol] + thr-L [periplasm] → ADP [cytosol] + Phosphate [cytosol] + H+ [cytosol] + L-Threonine [cytosol]. ijo1366_T_ECOLI_1636_THRabcpp, no gene assigned.
- H+ [periplasm] + thr-L [periplasm] ⇌ H+ [cytosol] + L-Threonine [cytosol]. ijo1366_T_ECOLI_1881_THRt2rpp, no gene assigned.
- thr-L [extracellular space] ⇌ thr-L [periplasm]. ijo1366_T_ECOLI_2039_THRtex, no gene assigned.
- inost [periplasm] + na1 [periplasm] → inost [cytosol] + na1 [cytosol]. ijo1366_T_ECOLI_1918_INOSTt4pp, no gene assigned.
- L-Alanine [periplasm] + na1 [periplasm] → L-Alanine [cytosol] + na1 [cytosol]. ijo1366_T_ECOLI_1487_ALAt4pp, no gene assigned.
- L-Alanine [periplasm] + H+ [periplasm] ⇌ L-Alanine [cytosol] + H+ [cytosol]. ijo1366_ALAt2pp_copy2, no gene assigned.
- glcur1p [extracellular space] ⇌ glcur1p [periplasm]. ijo1366_T_ECOLI_1806_GLCUR1Ptex, no gene assigned.
- galt [extracellular space] ⇌ galt [periplasm]. ijo1366_T_ECOLI_1785_GALTtex, no gene assigned.
- Phosphoenolpyruvate [cytosol] + galt [periplasm] → Pyruvate [cytosol] + galt1p [cytosol]. ijo1366_T_ECOLI_1786_GALTptspp, no gene assigned.
- g3ps [extracellular space] ⇌ g3ps [periplasm]. ijo1366_T_ECOLI_1772_G3PStex, no gene assigned.
- H2O [cytosol] + ATP [cytosol] + g3ps [periplasm] → ADP [cytosol] + Phosphate [cytosol] + H+ [cytosol] + g3ps [cytosol]. ijo1366_T_ECOLI_1563_G3PSabcpp, no gene assigned.
- 4hba [cytosol] → 4hba [extracellular space]. T_ECOLI_254_DM_4HBA, no gene assigned.
- H2O [cytosol] + ATP [cytosol] + Phosphatidylglycerol (dihexadec-9-enoyl, n-C16:1) [cytosol] → ADP [cytosol] + Phosphate [cytosol] + H+ [cytosol] + pg161 [periplasm]. ijo1366_T_ECOLI_1615_PG161abcpp, no gene assigned.
- acgam1p [extracellular space] ⇌ acgam1p [periplasm]. ijo1366_T_ECOLI_1457_ACGAM1Ptex, no gene assigned.
- zn2 [extracellular space] ⇌ Zn2+ [periplasm]. ijo1366_T_ECOLI_2074_Zn2tex, no gene assigned.
- H2O [cytosol] + ATP [cytosol] + Zn2+ [periplasm] → ADP [cytosol] + Phosphate [cytosol] + Zn2+ [cytosol] + H+ [cytosol]. ijo1366_T_ECOLI_1642_ZNabcpp, no gene assigned.
- Zn2+ [cytosol] + H+ [periplasm] → Zn2+ [periplasm] + H+ [cytosol]. ijo1366_T_ECOLI_1896_ZN2t3pp, no gene assigned.
- Zn2+ [periplasm] → Zn2+ [cytosol]. ijo1366_T_ECOLI_2075_ZN2tpp, no gene assigned.
- H2O [cytosol] + ATP [cytosol] + Zn2+ [cytosol] → ADP [cytosol] + Phosphate [cytosol] + Zn2+ [periplasm] + H+ [cytosol]. ijo1366_T_ECOLI_1641_ZN2abcpp, no gene assigned.
- etha [extracellular space] ⇌ etha [periplasm]. ijo1366_T_ECOLI_1723_ETHAtex, no gene assigned.
- H+ [periplasm] + etha [periplasm] → H+ [cytosol] + etha [cytosol]. ijo1366_T_ECOLI_1724_ETHAt2pp, no gene assigned.
- H2O [cytosol] + ATP [cytosol] + 1,2-ditetradecanoyl-sn-glycerol 3-phosphate [cytosol] → ADP [cytosol] + Phosphate [cytosol] + H+ [cytosol] + pa140 [periplasm]. ijo1366_T_ECOLI_1598_PA140abcpp, no gene assigned.
- 2agpg160 [periplasm] → 2-Acyl-sn-glycero-3-phosphoglycerol (n-C16:0) [cytosol]. ijo1366_T_ECOLI_1414_2AGPG160tipp, no gene assigned.
- acgam [extracellular space] ⇌ acgam [periplasm]. ijo1366_T_ECOLI_1455_ACGAtex, no gene assigned.
- Phosphoenolpyruvate [cytosol] + acgam [periplasm] → Pyruvate [cytosol] + acgam6p [cytosol]. ijo1366_T_ECOLI_1456_ACGAptspp, no gene assigned.
- ethso3 [extracellular space] ⇌ ethso3 [periplasm]. ijo1366_T_ECOLI_1725_ETHSO3tex, no gene assigned.
- H2O [cytosol] + ATP [cytosol] + ethso3 [periplasm] → ADP [cytosol] + Phosphate [cytosol] + H+ [cytosol] + Ethanesulfonate [cytosol]. ijo1366_T_ECOLI_1550_ETHSO3abcpp, no gene assigned.
- for [extracellular space] ⇌ for [periplasm]. ijo1366_T_ECOLI_1750_FORtex, no gene assigned.
- for [periplasm] + 2 H+ [cytosol] + Q [cytosol] → CO2 [cytosol] + H+ [periplasm] + QH2 [cytosol]. ECOLI_1752_FDH4pp_nottransport, no gene assigned.
- Nitrate [periplasm] + QH2 [cytosol] → H2O [periplasm] + Nitrite [periplasm] + Q [cytosol]. ijo1366_ECOLI_1987_NO3R1bpp_nottransport, no gene assigned.
- 2 H+ [periplasm] + Nitrite [periplasm] + 3 Menaquinol [cytosol] → 2 H2O [periplasm] + 3 mql7 [cytosol] + nh4 [periplasm]. ijo1366_T_ECOLI_1366_NTRIR4pp, no gene assigned.
- 2 H+ [cytosol] + H2 [cytosol] + mql7 [cytosol] → 2 H+ [periplasm] + Menaquinol [cytosol]. ijo1366_T_ECOLI_1360_HYD2pp, no gene assigned.
- Menaquinol [cytosol] + DMSO [periplasm] → H2O [periplasm] + Methyl sulfide [periplasm] + mql7 [cytosol]. ijo1366_ECOLI_1709_DMSOR1pp_nottransport, no gene assigned.
- dms [extracellular space] ⇌ Methyl sulfide [periplasm]. ijo1366_T_ECOLI_1707_DMStex, no gene assigned.
- NADH [cytosol] + 4 H+ [cytosol] + mql7 [cytosol] → NAD [cytosol] + 3 H+ [periplasm] + Menaquinol [cytosol]. ijo1366_T_ECOLI_1379_NADH17pp, no gene assigned.
- Nitrate [periplasm] + Menaquinol [cytosol] → H2O [periplasm] + Nitrite [periplasm] + mql7 [cytosol]. ijo1366_ECOLI_1963_NO3R2bpp_nottransport, no gene assigned.
- H+ [periplasm] + Nitrite [periplasm] ⇌ H+ [cytosol] + no2 [cytosol]. ijo1366_T_ECOLI_1866_NO2t2rpp, no gene assigned.
- no2 [cytosol] + Nitrate [periplasm] → Nitrite [periplasm] + no3 [cytosol]. ijo1366_T_ECOLI_1984_NO3t7pp, no gene assigned.
- 2 H+ [periplasm] + Nitrite [periplasm] + 3 QH2 [cytosol] → 2 H2O [periplasm] + 3 Q [cytosol] + nh4 [periplasm]. ijo1366_T_ECOLI_1371_NTRIR3pp, no gene assigned.
- H2O [periplasm] + glc-D [periplasm] + Q [cytosol] → H+ [periplasm] + glcn [periplasm] + QH2 [cytosol]. ijo1366_ECOLI_1798_GLCDpp_nottransport, no gene assigned.
- 0.5 O2 [cytosol] + 4 H+ [cytosol] + QH2 [cytosol] → H2O [cytosol] + 4 H+ [periplasm] + Q [cytosol]. ijo1366_T_ECOLI_1378_CYTBO3_4pp, no gene assigned.
- NADH [cytosol] + 4 H+ [cytosol] + Q [cytosol] → NAD [cytosol] + 3 H+ [periplasm] + QH2 [cytosol]. ijo1366_T_ECOLI_1380_NADH16pp, no gene assigned.
- 2 H+ [cytosol] + no3 [cytosol] + QH2 [cytosol] → H2O [cytosol] + 2 H+ [periplasm] + no2 [cytosol] + Q [cytosol]. ijo1366_T_ECOLI_1365_NO3R1pp, no gene assigned.
- 2 H+ [cytosol] + H2 [cytosol] + Q [cytosol] → 2 H+ [periplasm] + QH2 [cytosol]. ijo1366_T_ECOLI_1361_HYD1pp, no gene assigned.
- 0.5 O2 [cytosol] + 2 H+ [cytosol] + QH2 [cytosol] → H2O [cytosol] + 2 H+ [periplasm] + Q [cytosol]. ijo1366_T_ECOLI_1359_CYTBDpp, no gene assigned.
- for [periplasm] + 2 H+ [cytosol] + Q [cytosol] → co2 [periplasm] + H+ [periplasm] + QH2 [cytosol]. Formate dehydrogenase (quinone-8) (periplasm), no gene assigned.
- no2 [extracellular space] ⇌ Nitrite [periplasm]. ijo1366_T_ECOLI_1985_NO2tex, no gene assigned.
- 2 H+ [cytosol] + no3 [cytosol] + Menaquinol [cytosol] → H2O [cytosol] + 2 H+ [periplasm] + no2 [cytosol] + mql7 [cytosol]. ijo1366_T_ECOLI_1364_NO3R2pp, no gene assigned.
- for [periplasm] + 2 H+ [cytosol] + mql7 [cytosol] → CO2 [cytosol] + H+ [periplasm] + Menaquinol [cytosol]. ECOLI_1751_FDH5pp_nottransport, no gene assigned.
- 0.5 O2 [cytosol] + 2 H+ [cytosol] + Menaquinol [cytosol] → H2O [cytosol] + 2 H+ [periplasm] + mql7 [cytosol]. ijo1366_T_ECOLI_1363_CYTBD2pp, no gene assigned.
- for [periplasm] + 2 H+ [cytosol] + mql7 [cytosol] → co2 [periplasm] + H+ [periplasm] + Menaquinol [cytosol]. Formate Dehydrogenase (menaquinone-8) (periplasm), no gene assigned.
- H+ [periplasm] + tmao [periplasm] + Menaquinol [cytosol] → H2O [periplasm] + tma [periplasm] + mql7 [cytosol]. ijo1366_ECOLI_1863_TMAOR1pp_nottransport, no gene assigned.
- tma [extracellular space] ⇌ tma [periplasm]. ijo1366_T_ECOLI_2043_TMAtex, no gene assigned.
- for [periplasm] + H+ [periplasm] → for [cytosol] + H+ [cytosol]. ijo1366_T_ECOLI_1753_FORt2pp, no gene assigned.
- for [cytosol] → for [periplasm]. ijo1366_T_ECOLI_1749_FORtppi, no gene assigned.
- glyc3p [extracellular space] ⇌ glyc3p [periplasm]. ijo1366_T_ECOLI_1823_GLYC3Ptex, no gene assigned.
- H2O [cytosol] + ATP [cytosol] + glyc3p [periplasm] → ADP [cytosol] + Phosphate [cytosol] + H+ [cytosol] + Glycerol-3-phosphate [cytosol]. ijo1366_T_ECOLI_1569_GLYC3Pabcpp, no gene assigned.
- Phosphate [cytosol] + glyc3p [periplasm] → Phosphate [periplasm] + Glycerol-3-phosphate [cytosol]. ijo1366_T_ECOLI_1824_GLYC3Pt6pp, no gene assigned.
- nh4 [extracellular space] ⇌ nh4 [periplasm]. ijo1366_T_ECOLI_1976_NH4tex, no gene assigned.
- fald [extracellular space] ⇌ fald [periplasm]. ijo1366_T_ECOLI_1730_FALDtex, no gene assigned.
- fald [periplasm] ⇌ Formaldehyde [cytosol]. ijo1366_T_ECOLI_1731_FALDtpp, no gene assigned.
- pser-L [extracellular space] ⇌ pser-L [periplasm]. ijo1366_T_ECOLI_2016_PSERtex, no gene assigned.
- mal-L [extracellular space] ⇌ mal-L [periplasm]. ijo1366_T_ECOLI_1936_MALtex, no gene assigned.
- 3 H+ [periplasm] + mal-L [periplasm] → 3 H+ [cytosol] + L-Malate [cytosol]. ijo1366_T_ECOLI_1376_MALt2_3pp, no gene assigned.
- H+ [periplasm] + L-Malate [cytosol] → H+ [cytosol] + mal-L [periplasm]. L-malate transport out via proton antiport (periplasm), no gene assigned.
- 2 H+ [periplasm] + mal-L [periplasm] → 2 H+ [cytosol] + L-Malate [cytosol]. ijo1366_T_ECOLI_1368_MALt2_2pp, no gene assigned.
- H+ [periplasm] + cbl1 [extracellular space] → H+ [cytosol] + cbl1 [periplasm]. ijo1366_T_ECOLI_1650_CBL1tonex, no gene assigned.
- H2O [cytosol] + ATP [cytosol] + cbl1 [periplasm] → ADP [cytosol] + Phosphate [cytosol] + H+ [cytosol] + cbl1 [cytosol]. ijo1366_T_ECOLI_1525_CBL1abcpp, no gene assigned.
- cys-L [extracellular space] ⇌ cys-L [periplasm]. ijo1366_T_ECOLI_1687_CYStex, no gene assigned.
- H2O [cytosol] + ATP [cytosol] + cys-L [periplasm] → ADP [cytosol] + Phosphate [cytosol] + H+ [cytosol] + L-Cysteine [cytosol]. ijo1366_T_ECOLI_1549_CYSabcpp, no gene assigned.
- H2O [cytosol] + ATP [cytosol] + L-Cysteine [cytosol] → ADP [cytosol] + Phosphate [cytosol] + H+ [cytosol] + cys-L [periplasm]. ijo1366_T_ECOLI_1548_CYSabc2pp, no gene assigned.
- L-Cysteine [cytosol] → cys-L [periplasm]. ijo1366_T_ECOLI_1686_CYStpp, no gene assigned.
- H+ [periplasm] + fe3hox-un [cytosol] → H+ [cytosol] + fe3hox-un [periplasm]. T_ECOLI_1739_FE3HOXUtex, no gene assigned.
- H+ [periplasm] + fe3hox-un [periplasm] → H+ [cytosol] + fe3hox-un [extracellular space]. T_ECOLI_1740_FE3HOXUtpp, no gene assigned.
- H+ [periplasm] + fe3hox-un [periplasm] → H+ [cytosol] + fe3hox-un [extracellular space]. Fe(III)hydroxamate unloaded secretion (extracellular), no gene assigned.
- galct-D [extracellular space] ⇌ galct-D [periplasm]. ijo1366_T_ECOLI_1779_GALCTtex, no gene assigned.
- H+ [periplasm] + galct-D [periplasm] ⇌ H+ [cytosol] + galct-D [cytosol]. ijo1366_T_ECOLI_1780_GALCTt2rpp, no gene assigned.
- cys-D [extracellular space] ⇌ D-Cysteine [periplasm]. ijo1366_T_ECOLI_1685_CYSDtex, no gene assigned.
- H2O [cytosol] + ATP [cytosol] + D-Cysteine [periplasm] → ADP [cytosol] + Phosphate [cytosol] + H+ [cytosol] + D-Cysteine [cytosol]. ijo1366_T_ECOLI_1547_CYSDabcpp, no gene assigned.
- gmp [extracellular space] ⇌ gmp [periplasm]. ijo1366_T_ECOLI_1828_GMPtex, no gene assigned.
- gal-bD [extracellular space] ⇌ gal-bD [periplasm]. ijo1366_T_ECOLI_1775_GALBDtex, no gene assigned.
- H2O [cytosol] + ATP [cytosol] + Phosphatidylethanolamine (didodecanoyl, n-C12:0) [cytosol] → ADP [cytosol] + Phosphate [cytosol] + H+ [cytosol] + pe120 [periplasm]. ijo1366_T_ECOLI_1604_PE120abcpp, no gene assigned.
- co2 [periplasm] ⇌ CO2 [cytosol]. ijo1366_T_ECOLI_1662_CO2tpp, no gene assigned.
- xmp [extracellular space] ⇌ xmp [periplasm]. ijo1366_T_ECOLI_2070_XMPtex, no gene assigned.
- 12dgr181 [periplasm] → 1,2-Diacyl-sn-glycerol (dioctadec-11-enoyl, n-C18:1) [cytosol]. ijo1366_T_ECOLI_1387_12DGR181tipp, no gene assigned.
- 2hdec9eg3p [periplasm] → 2-hexadec-9-enoyl-sn-glycerol 3-phosphate [cytosol]. ijo1366_T_ECOLI_1425_2AGPA161tipp, no gene assigned.
- Pyruvate [extracellular space] ⇌ pyr [periplasm]. ijo1366_T_ECOLI_2018_PYRtex, no gene assigned.
- trp-L [extracellular space] ⇌ trp-L [periplasm]. ijo1366_T_ECOLI_2046_TRPtex, no gene assigned.
- trp-L [periplasm] + H+ [periplasm] ⇌ L-Tryptophan [cytosol] + H+ [cytosol]. ijo1366_T_ECOLI_1885_TRPt2rpp, no gene assigned.
- psclys [extracellular space] ⇌ psclys [periplasm]. ijo1366_T_ECOLI_2015_PSCLYStex, no gene assigned.
- H+ [periplasm] + psclys [periplasm] → H+ [cytosol] + Psicoselysine [cytosol]. ijo1366_T_ECOLI_1872_PSCLYSt2pp, no gene assigned.
- 2agpg141 [periplasm] → 2-Acyl-sn-glycero-3-phosphoglycerol (n-C14:1) [cytosol]. ijo1366_T_ECOLI_1413_2AGPG141tipp, no gene assigned.
- H+ [periplasm] + anhgm3p [periplasm] → H+ [cytosol] + N-Acetyl-D-glucosamine(anhydrous)N-Acetylmuramyl-tripeptide [cytosol]. ijo1366_ECOLI_1497_AGM3Pt2pp_nottransport, no gene assigned.
- 12ppd-S [extracellular space] ⇌ 12ppd-S [periplasm]. ijo1366_T_ECOLI_1390_12PPDStex, no gene assigned.
- 12ppd-S [periplasm] ⇌ 12ppd-S [cytosol]. ijo1366_T_ECOLI_1391_12PPDStpp, no gene assigned.
- ser-D [extracellular space] ⇌ ser-D [periplasm]. ijo1366_T_ECOLI_2023_DSERtex, no gene assigned.
- H+ [periplasm] + ser-D [periplasm] → H+ [cytosol] + ser-D [cytosol]. ijo1366_T_ECOLI_1876_DSERt2pp, no gene assigned.
- H2O [cytosol] + ATP [cytosol] + Phosphatidylglycerophosphate (dihexadec-9-enoyl, n-C16:1) [cytosol] → ADP [cytosol] + Phosphate [cytosol] + H+ [cytosol] + pgp161 [periplasm]. ijo1366_T_ECOLI_1622_PGP161abcpp, no gene assigned.
- gal [extracellular space] ⇌ gal [periplasm]. ijo1366_T_ECOLI_1776_GALtex, no gene assigned.
- H2O [cytosol] + ATP [cytosol] + gal [periplasm] → ADP [cytosol] + Phosphate [cytosol] + H+ [cytosol] + gal [cytosol]. ijo1366_T_ECOLI_1564_GALabcpp, no gene assigned.
- H+ [periplasm] + gal [periplasm] → H+ [cytosol] + gal [cytosol]. ijo1366_T_ECOLI_1777_GALt2pp, no gene assigned.
- 3'-CMP [extracellular space] ⇌ 3cmp [periplasm]. ijo1366_T_ECOLI_1433_3CMPtex, no gene assigned.
- chol [extracellular space] ⇌ chol [periplasm]. ijo1366_T_ECOLI_1655_CHLtex, no gene assigned.
- H2O [cytosol] + ATP [cytosol] + chol [periplasm] → ADP [cytosol] + Phosphate [cytosol] + H+ [cytosol] + chol [cytosol]. ijo1366_T_ECOLI_1528_CHLabcpp, no gene assigned.
- H+ [periplasm] + chol [periplasm] → H+ [cytosol] + chol [cytosol]. ijo1366_T_ECOLI_1656_CHLt2pp, no gene assigned.
- LalaDgluMdapDala [extracellular space] ⇌ LalaDgluMdapDala [periplasm]. ijo1366_T_ECOLI_1927_4PEPTtex, no gene assigned.
- H2O [cytosol] + ATP [cytosol] + LalaDgluMdapDala [periplasm] → ADP [cytosol] + Phosphate [cytosol] + H+ [cytosol] + L-alanine-D-glutamate-meso-2,6-diaminoheptanedioate-D-alanine [cytosol]. ijo1366_ECOLI_1928_4PEPTabcpp_nottransport, no gene assigned.
- acgal [extracellular space] ⇌ acgal [periplasm]. ijo1366_T_ECOLI_1453_ACGALtex, no gene assigned.
- ni2 [extracellular space] ⇌ ni2 [periplasm]. ijo1366_T_ECOLI_1978_NI2tex, no gene assigned.
- H2O [cytosol] + ATP [cytosol] + ni2 [periplasm] → ADP [cytosol] + Phosphate [cytosol] + H+ [cytosol] + ni2 [cytosol]. ijo1366_T_ECOLI_1595_NI2uabcpp, no gene assigned.
- H2O [cytosol] + ATP [cytosol] + ni2 [cytosol] → ADP [cytosol] + Phosphate [cytosol] + H+ [cytosol] + ni2 [periplasm]. ijo1366_T_ECOLI_1594_NI2abcpp, no gene assigned.
- ni2 [periplasm] → ni2 [cytosol]. ijo1366_T_ECOLI_1979_NI2tpp, no gene assigned.
- H+ [periplasm] + ni2 [cytosol] → H+ [cytosol] + ni2 [periplasm]. ijo1366_T_ECOLI_1865_NI2t3pp, no gene assigned.
- etoh [extracellular space] ⇌ etoh [periplasm]. ijo1366_T_ECOLI_1726_ETOHtex, no gene assigned.
- H+ [periplasm] + etoh [periplasm] ⇌ H+ [cytosol] + etoh [cytosol]. T_ECOLI_1727_ETOHt2rpp, no gene assigned.
- etoh [periplasm] ⇌ etoh [cytosol]. Ethanol reversible transport via diffusion (periplasm), no gene assigned.
- 23cgmp [extracellular space] ⇌ 23cgmp [periplasm]. ijo1366_T_ECOLI_1398_23CGMPtex, no gene assigned.
- H2O [cytosol] + ATP [cytosol] + 1,2-didodecanoyl-sn-glycerol 3-phosphate [cytosol] → ADP [cytosol] + Phosphate [cytosol] + H+ [cytosol] + pa120 [periplasm]. ijo1366_T_ECOLI_1597_PA120abcpp, no gene assigned.
- oxam [cytosol] → oxam [extracellular space]. T_ECOLI_1115_DM_OXAM, no gene assigned.
- H2O [cytosol] + ATP [cytosol] + Phosphatidylglycerol (ditetradecanoyl, n-C14:0) [cytosol] → ADP [cytosol] + Phosphate [cytosol] + H+ [cytosol] + pg140 [periplasm]. ijo1366_T_ECOLI_1612_PG140abcpp, no gene assigned.
- acmana [extracellular space] ⇌ acmana [periplasm]. ijo1366_T_ECOLI_1458_ACMANAtex, no gene assigned.
- Phosphoenolpyruvate [cytosol] + acmana [periplasm] → Pyruvate [cytosol] + acmanap [cytosol]. ijo1366_T_ECOLI_1459_ACMANAptspp, no gene assigned.
- 2ddglcn [extracellular space] ⇌ 2ddglcn [periplasm]. ijo1366_T_ECOLI_1419_DDGLCNtex, no gene assigned.
- H+ [periplasm] + 2ddglcn [periplasm] ⇌ H+ [cytosol] + 2ddglcn [cytosol]. ijo1366_T_ECOLI_1420_DDGLCNt2rpp, no gene assigned.
- g6p [extracellular space] ⇌ g6p [periplasm]. ijo1366_T_ECOLI_1773_G6Ptex, no gene assigned.
- 2 Phosphate [cytosol] + g6p [periplasm] → 2 Phosphate [periplasm] + D-glucose-6-phosphate [cytosol]. ijo1366_T_ECOLI_1774_G6Pt6_2pp, no gene assigned.
- H2O [cytosol] + ATP [cytosol] + Phosphatidylglycerol (dioctadec-11-enoyl, n-C18:1) [cytosol] → ADP [cytosol] + Phosphate [cytosol] + H+ [cytosol] + pg181 [periplasm]. ijo1366_T_ECOLI_1617_PG181abcpp, no gene assigned.
- o2 [extracellular space] ⇌ O2 [periplasm]. ijo1366_T_ECOLI_1990_O2tex, no gene assigned.
- cyan [extracellular space] ⇌ cyan [periplasm]. ijo1366_T_ECOLI_1682_CYANtex, no gene assigned.
- hxan [extracellular space] ⇌ hxan [periplasm]. ijo1366_T_ECOLI_1911_HYXNtex, no gene assigned.
- hxan [periplasm] ⇌ HYXN [cytosol]. ijo1366_T_ECOLI_1912_HYXNtpp, no gene assigned.
- Acetaldehyde [extracellular space] ⇌ acald [periplasm]. ijo1366_T_ECOLI_1451_ACALDtex, no gene assigned.
- acald [periplasm] ⇌ Acetaldehyde [cytosol]. ijo1366_T_ECOLI_1452_ACALDtpp, no gene assigned.
- H2O [cytosol] + ATP [cytosol] + Phosphatidylethanolamine (ditetradec-7-enoyl, n-C14:1) [cytosol] → ADP [cytosol] + Phosphate [cytosol] + H+ [cytosol] + pe141 [periplasm]. ijo1366_T_ECOLI_1606_PE141abcpp, no gene assigned.
- cynt [extracellular space] ⇌ cynt [periplasm]. ijo1366_T_ECOLI_1683_CYNTtex, no gene assigned.
- H+ [periplasm] + cynt [periplasm] → H+ [cytosol] + cynt [cytosol]. ijo1366_T_ECOLI_1684_CYNTt2pp, no gene assigned.
- 3hpppn [extracellular space] ⇌ 3hpppn [periplasm]. ijo1366_T_ECOLI_1437_HPPPNtex, no gene assigned.
- 3hpppn [periplasm] + H+ [periplasm] ⇌ 3-(3-hydroxy-phenyl)propionate [cytosol] + H+ [cytosol]. ijo1366_T_ECOLI_1438_HPPPNt2rpp, no gene assigned.
- H+ [periplasm] + hom-L [cytosol] → H+ [cytosol] + hom-L [periplasm]. ijo1366_T_ECOLI_1841_HOMt2pp, no gene assigned.
- hom-L [extracellular space] ⇌ hom-L [periplasm]. ijo1366_T_ECOLI_1909_HOMtex, no gene assigned.
- frulys [extracellular space] ⇌ frulys [periplasm]. ijo1366_T_ECOLI_1757_FRULYStex, no gene assigned.
- H+ [periplasm] + frulys [periplasm] → H+ [cytosol] + Fructoselysine [cytosol]. ijo1366_T_ECOLI_1758_FRULYSt2pp, no gene assigned.
- galur [extracellular space] ⇌ galur [periplasm]. ijo1366_T_ECOLI_1787_GALURtex, no gene assigned.
- H+ [periplasm] + galur [periplasm] ⇌ H+ [cytosol] + galur [cytosol]. ijo1366_T_ECOLI_1788_GALURt2rpp, no gene assigned.
- gam [extracellular space] ⇌ gam [periplasm]. ijo1366_T_ECOLI_1789_GAMtex, no gene assigned.
- Phosphoenolpyruvate [cytosol] + gam [periplasm] → Pyruvate [cytosol] + gam6p [cytosol]. ijo1366_T_ECOLI_1790_GAMptspp, no gene assigned.
- Glucuronate [extracellular space] ⇌ glcur [periplasm]. ijo1366_T_ECOLI_1804_GLCURtex, no gene assigned.
- H+ [periplasm] + glcur [periplasm] ⇌ H+ [cytosol] + glcur [cytosol]. ijo1366_T_ECOLI_1805_GLCURt2rpp, no gene assigned.
- so3 [extracellular space] ⇌ so3 [periplasm]. ijo1366_T_ECOLI_2028_SO3tex, no gene assigned.
- his-L [extracellular space] ⇌ his-L [periplasm]. ijo1366_T_ECOLI_1908_HIStex, no gene assigned.
- H+ [periplasm] + his-L [periplasm] ⇌ H+ [cytosol] + L-Histidine [cytosol]. ijo1366_T_ECOLI_1840_HISt2rpp, no gene assigned.
- H2O [cytosol] + ATP [cytosol] + his-L [periplasm] → ADP [cytosol] + Phosphate [cytosol] + H+ [cytosol] + L-Histidine [cytosol]. ijo1366_T_ECOLI_1573_HISabcpp, no gene assigned.
- H2O [cytosol] + ATP [cytosol] + Phosphate [periplasm] → ADP [cytosol] + 2 Phosphate [cytosol] + H+ [cytosol]. ijo1366_T_ECOLI_1626_PIuabcpp, no gene assigned.
- cu2 [extracellular space] ⇌ cu2 [periplasm]. ijo1366_T_ECOLI_1680_CU2tex, no gene assigned.
- cu2 [periplasm] → cu2 [cytosol]. ijo1366_T_ECOLI_1681_CU2tpp, no gene assigned.
- H2O [cytosol] + ATP [cytosol] + cu2 [cytosol] → ADP [cytosol] + Phosphate [cytosol] + H+ [cytosol] + cu2 [periplasm]. ijo1366_T_ECOLI_1546_CU2abcpp, no gene assigned.
- gly [extracellular space] ⇌ gly [periplasm]. ijo1366_T_ECOLI_1811_GLYtex, no gene assigned.
- gly [periplasm] + H+ [periplasm] → Glycine [cytosol] + H+ [cytosol]. ijo1366_T_ECOLI_1812_GLYt2pp, no gene assigned.
- xtsn [extracellular space] ⇌ xtsn [periplasm]. ijo1366_T_ECOLI_2071_XTSNtex, no gene assigned.
- H+ [periplasm] + xtsn [periplasm] ⇌ H+ [cytosol] + xtsn [cytosol]. ijo1366_T_ECOLI_1893_XTSNt2rpp, no gene assigned.
- val-L [extracellular space] ⇌ L-Valine [periplasm]. ijo1366_T_ECOLI_2067_VALtex, no gene assigned.
- H+ [periplasm] + L-Valine [periplasm] ⇌ H+ [cytosol] + L-Valine [cytosol]. ijo1366_T_ECOLI_1891_VALt2rpp, no gene assigned.
- H2O [cytosol] + ATP [cytosol] + L-Valine [periplasm] → ADP [cytosol] + Phosphate [cytosol] + H+ [cytosol] + L-Valine [cytosol]. ijo1366_T_ECOLI_1639_VALabcpp, no gene assigned.
- hxa [extracellular space] ⇌ hxa [periplasm]. ijo1366_T_ECOLI_1910_HXAtex, no gene assigned.
- ATP [cytosol] + CoA [cytosol] + H+ [periplasm] + hxa [periplasm] → PPi [cytosol] + AMP [cytosol] + H+ [cytosol] + hxcoa [cytosol]. ijo1366_ECOLI_1533_FACOAL60t2pp_nottransport, no gene assigned.
- H+ [periplasm] + hxa [periplasm] ⇌ H+ [cytosol] + hxa [cytosol]. ijo1366_T_ECOLI_1842_HEXt2rpp, no gene assigned.
- 2agpe141 [periplasm] → 2-Acyl-sn-glycero-3-phosphoethanolamine (n-C14:1) [cytosol]. ijo1366_T_ECOLI_1406_2AGPE141tipp, no gene assigned.
- H2O [cytosol] + ATP [cytosol] + Heme [cytosol] → ADP [cytosol] + Phosphate [cytosol] + pheme [periplasm] + H+ [cytosol]. ijo1366_T_ECOLI_1625_PHEMEabcpp, no gene assigned.
- pheme [periplasm] → pheme [extracellular space]. ijo1366_T_ECOLI_2005_PHEMEtiex, no gene assigned.
- 23dappa [extracellular space] ⇌ 23dappa [periplasm]. ijo1366_T_ECOLI_1400_23DAPPAtex, no gene assigned.
- H+ [periplasm] + 23dappa [periplasm] → H+ [cytosol] + 2,3-Diaminopropionate [cytosol]. ijo1366_T_ECOLI_1401_23DAPPAt2pp, no gene assigned.

Subsystem: Transport